blankName (saracardoso/Metabolic_Models), a genome-scale metabolic model of Homo sapiens: subsystems with one or two reactions

1. MAR02288, EC 1.14.19.1
   H+ + heptadecanoyl-CoA + NADPH + O2 => (10Z)-heptadecenoyl-CoA + 2 H2O + NADP+  (cytosol)
   Genes: SCD or SCD5
2. MAR02289, EC 1.14.19.1
   H+ + heptadecanoyl-CoA + NADPH + O2 => 9-heptadecenoyl-CoA + 2 H2O + NADP+  (cytosol)
   Genes: SCD or SCD5
Subsystem: Fatty acid desaturation (odd-chain)

1. MAR06397, EC 1.8.1.4
   H+ + lipoic acid + NADH <=> dihydrolipoate + NAD+  (cytosol)
   Genes: DLD
Subsystem: Lipoic acid metabolism

1. MAR03056
   10 CoA + 10 H2O + 10 NAD+ + 10 O2 + tricosanoyl-CoA => 10 acetyl-CoA + 10 H+ + 10 H2O2 + 10 NADH + propanoyl-CoA  (peroxisome)
   Evidence: PMID 16756494
Subsystem: Beta oxidation of odd-chain fatty acids (peroxisomal)

1. Carbon-Dioxide:Ammonia Ligase (ADP-Forming, Carbamate-Phosphorylating), EC 6.3.4.16
   2 ATP + CO2 + H2O + NH4+ => 2 ADP + carbamoyl-phosphate + 3 H+ + Pi  (mitochondria)
   Genes: CPS1
   Evidence: PMID 15897806, 175068, 2893372, 3886433, 4347313, 7248316 Closed in the default model.
2. RE0691C
   4-aminobutanal <=> 1-pyrroline + H2O  (cytosol)
   Evidence: PMID 10047787, 7040832
Subsystem: Urea cycle

1. RE2898C, EC 1.1.1.188
   monodehydroascorbate => dehydroascorbic acid + H+  (cytosol)
   Evidence: PMID 11160563
Subsystem: Vitamin C metabolism

1. FAD Diphosphatase
   FAD + H2O => AMP + 2 H+ + FMN  (extracellular)
   Genes: ENPP1
Subsystem: Vitamin B2 metabolism

1. Lysosomal Acid Phosphorylase (CoA)
   H2O + CoA => Pi + dephospho-CoA  (extracellular) Closed in the default model.
Subsystem: CoA catabolism

1. Benzoyl Coenzyme A Formation
   ATP + CoA + benzoate => AMP + PPi + Benzoyl Coenzyme A  (mitochondria)
   Evidence: PMID 20849615, 23342949 Closed in the default model.
2. Hippurate (Benzoylglycinate) Formation
   glycine + Benzoyl Coenzyme A => CoA + H+ + hippurate  (mitochondria)
   Evidence: PMID 20849615, 23342949 Closed in the default model.
Subsystem: Hippurate metabolism